Transport, extracellular in Weissella koreensis KACC 15510
Subsystem of EMBL GEMs Weissella koreensis KACC 15510, a genome-scale metabolic model of Weissella koreensis KACC 15510. It holds 41 reactions and 17 genes.
The model file names no subsystems; reactions are grouped by the subsystem or pathway that their identifiers have in BiGG, VMH, KEGG or MetaCyc, so a group may be only a fragment of its pathway.

1. Acetaldehyde reversible transport
   Acetaldehyde [extracellular space] <-> Acetaldehyde [cytosol]
   Genes: none (spontaneous)

2. Alpha ketoglutaratemalate transporter
   2-Oxoglutarate [cytosol] + L-Malate [extracellular space] <-> L-Malate [cytosol] + 2-Oxoglutarate [extracellular space]

3. L arganine reversible transport via proton symport
   L-Arginine [extracellular space] + H+ [extracellular space] -> L-Arginine [cytosol] + H+ [cytosol]
   Genes: WKK_RS02940 [WP_013989400_1]

4. Butyrate transport via proton symport, reversible
   Butyrate (n-C4:0) [extracellular space] + H+ [extracellular space] <-> Butyrate (n-C4:0) [cytosol] + H+ [cytosol]

5. Benzoate transport (diffusion)
   Benzoate [extracellular space] <-> Benzoate [cytosol]
   Genes: none (spontaneous)

6. CO2 transporter via diffusion
   CO2 [extracellular space] <-> CO2 [cytosol]
   Genes: none (spontaneous)

7. Cytidine transport in via sodium symport
   Cytidine [extracellular space] + Sodium [extracellular space] -> Cytidine [cytosol] + Sodium [cytosol]
   Genes: WKK_RS04140 [WP_006844858_1]

8. M-diaminopimelic acid ABC transport
   ATP [cytosol] + H2O [cytosol] + Meso-2,6-Diaminoheptanedioate [extracellular space] -> Meso-2,6-Diaminoheptanedioate [cytosol] + ADP [cytosol] + H+ [cytosol] + Phosphate [cytosol]

9. D lactate transport via proton symport
   H+ [extracellular space] + D-Lactate [extracellular space] <-> H+ [cytosol] + D-Lactate [cytosol]
   Genes: WKK_RS04410 [WP_013989594_1]

10. Deoxyribose transport via ABC system
   ATP [cytosol] + H2O [cytosol] + Deoxyribose [extracellular space] -> ADP [cytosol] + H+ [cytosol] + Phosphate [cytosol] + Deoxyribose [cytosol]

11. Formate transport via diffusion
   Formate [extracellular space] <-> Formate [cytosol]

12. Glyceraldehyde facilitated diffusion
   D-Glyceraldehyde [extracellular space] <-> D-Glyceraldehyde [cytosol]
   Genes: larD [WP_006845357_1]

13. Glycolate transport via proton symport, reversible
   Glycolate [extracellular space] + H+ [extracellular space] <-> Glycolate [cytosol] + H+ [cytosol]
   Genes: WKK_RS04410 [WP_013989594_1]

14. Glycerol transport via channel
   Glycerol [cytosol] <-> Glycerol [extracellular space]
   Genes: larD [WP_006845357_1]

15. Glycine reversible transport via proton symport
   Glycine [extracellular space] + H+ [extracellular space] <-> Glycine [cytosol] + H+ [cytosol]
   Genes: WKK_RS03800 [WP_013989524_1] or WKK_RS04200 [WP_013989569_1]

16. Guanine reversible transport via proton symport
   Guanine [extracellular space] + H+ [extracellular space] -> Guanine [cytosol] + H+ [cytosol]
   Genes: WKK_RS04850 [WP_013989645_1]

17. H2O transport via diffusion
   H2O [extracellular space] <-> H2O [cytosol]
   Genes: none (spontaneous)

18. H2St
   Hydrogen sulfide [extracellular space] <-> Hydrogen sulfide [cytosol]
   Genes: none (spontaneous)

19. Hypoxanthine reversible transport via proton symport
   H+ [extracellular space] + Hypoxanthine [extracellular space] -> H+ [cytosol] + Hypoxanthine [cytosol]
   Genes: WKK_RS04850 [WP_013989645_1]

20. Hypoxanthine transport
   Hypoxanthine [extracellular space] <-> Hypoxanthine [cytosol]

21. Potassium reversible transport  via proton symport
   H+ [extracellular space] + Potassium [extracellular space] -> H+ [cytosol] + Potassium [cytosol]
   Genes: WKK_RS03795 [WP_006846202_1]

22. Lactose transport via proton symport
   H+ [extracellular space] + Lactose [extracellular space] <-> H+ [cytosol] + Lactose [cytosol]
   Genes: WKK_RS01675 [WP_013989246_1]

23. L lactate reversible transport via proton symport
   H+ [extracellular space] + L-Lactate [extracellular space] <-> H+ [cytosol] + L-Lactate [cytosol]
   Genes: WKK_RS04410 [WP_013989594_1]

24. L lysine reversible transport via proton symport
   H+ [extracellular space] + L-Lysine [extracellular space] -> H+ [cytosol] + L-Lysine [cytosol]
   Genes: WKK_RS01235 [WP_006845644_1]

25. Melibiose transport in via symport
   H+ [extracellular space] + Melibiose [extracellular space] -> H+ [cytosol] + Melibiose [cytosol]
   Genes: WKK_RS01320 [WP_013989206_1]

26. Sodium proton antiporter  HNA is 11
   Sodium [cytosol] + H+ [extracellular space] -> H+ [cytosol] + Sodium [extracellular space]
   Genes: WKK_RS00780 [WP_013989140_1] or WKK_RS01950 [WP_013989274_1]

27. Sodium proton antiporter (H:NA is 1.5)
   2 Sodium [cytosol] + 3 H+ [extracellular space] -> 3 H+ [cytosol] + 2 Sodium [extracellular space]
   Genes: WKK_RS04070 [WP_013989554_1]

28. Nicotinamide acid uptake
   Nicotinamide [extracellular space] -> Nicotinamide [cytosol]

29. Ammonia reversible transport
   Ammonium [extracellular space] <-> Ammonium [cytosol]
   Genes: none (spontaneous)

30. O2 transport  diffusion
   O2 [extracellular space] <-> O2 [cytosol]
   Genes: none (spontaneous)

31. Pyridoxine transport via diffusion
   Pyridoxine [extracellular space] <-> Pyridoxine [cytosol]

32. Spermidine transport out via proton antiport
   Spermidine [cytosol] + H+ [extracellular space] -> H+ [cytosol] + Spermidine [extracellular space]
   Genes: WKK_RS06240 [WP_041942391_1]

33. L sorbose reversible transport
   L Sorbose [extracellular space] <-> L Sorbose [cytosol]

34. Succinate transport via proton symport
   H+ [extracellular space] + Succinate [extracellular space] <-> H+ [cytosol] + Succinate [cytosol]

35. Thymidine transport in via sodium symport
   Sodium [extracellular space] + Thymidine [extracellular space] -> Sodium [cytosol] + Thymidine [cytosol]
   Genes: WKK_RS04140 [WP_006844858_1]

36. Thiamine transport in via proton symport
   H+ [extracellular space] + Thiamin [extracellular space] -> H+ [cytosol] + Thiamin [cytosol]

37. Urea transport via facilitate diffusion
   Urea [extracellular space] <-> Urea [cytosol]
   Genes: larD [WP_006845357_1]

38. Uridine transport in via sodium symport
   Sodium [extracellular space] + Uridine [extracellular space] -> Sodium [cytosol] + Uridine [cytosol]
   Genes: WKK_RS04140 [WP_006844858_1]

39. Xanthine reversible transport
   Xanthine [extracellular space] <-> Xanthine [cytosol]
   Genes: WKK_RS05130 [WP_006845046_1]

40. Ornithine transport via diffusion
   Ornithine [extracellular space] <-> Ornithine [cytosol]

41. Putrescine/ornithine antiporter
   Ornithine [cytosol] + Putrescine [extracellular space] <-> Putrescine [cytosol] + Ornithine [extracellular space]
   Genes: WKK_RS03025 [WP_013989412_1]

Genes: WKK_RS02940, WKK_RS04140, WKK_RS04410, larD, WKK_RS03800, WKK_RS04200, WKK_RS04850, WKK_RS03795, WKK_RS01675, WKK_RS01235, WKK_RS01320, WKK_RS00780, WKK_RS01950, WKK_RS04070, WKK_RS03025, WKK_RS06240, WKK_RS05130